1946334.0 (lanl/friendlyNets): Reactions with no subsystem (part 2 of 2)
Organism: Chthonomonas sp. UBA2387
192 reactions and 155 genes.

95. 15-methyl-3-hydroxy-hexa-decanoyl-ACP hydro-lyase (rxn05406_c0), EC 4.2.1.0
   15-methyl-3-hydroxy-hexa-decanoyl-ACP <=> H2O + 15-methyl-trans-hexa-dec-2-enoyl-ACP  (cytosol)
   Genes: MBL8047284.1

96. 15-methyl-trans-hexa-dec-2-enoyl-ACP:NAD+ oxidoreductase (A-specific) (rxn05444_c0), EC 1.3.1.0
   15-methyl-trans-hexa-dec-2-enoyl-ACP + NADH + H+ => 15-methyl-hexa-decanoyl-ACP + NAD  (cytosol)
   Genes: MBL8049109.1

97. FACOAL170(anteiso) (rxn05251_c0), EC 6.2.1.3
   fa12 + ATP + CoA => fa12coa + PPi + AMP  (cytosol)
   Genes: MBL8047120.1

98. Protein biosynthesis (rxn13782_c0)
   => Protein biosynthesis  (cytosol)
   Genes: MBL8047267.1 or MBL8047607.1 or (MBL8048402.1 and MBL8048169.1 and MBL8049268.1 and MBL8047521.1 and MBL8049224.1 and MBL8047608.1 and MBL8047332.1 and MBL8048561.1 and MBL8048995.1 and MBL8048993.1 and MBL8048317.1 and MBL8047902.1 and MBL8049357.1 and MBL8049002.1 and MBL8049008.1 and MBL8047700.1 and MBL8047345.1 and MBL8047901.1 and MBL8047342.1 and MBL8047311.1 and MBL8047583.1 and MBL8049007.1 and MBL8047329.1 and MBL8048619.1 and MBL8048473.1 and MBL8048722.1 and MBL8047348.1 and MBL8049451.1 and MBL8047076.1 and MBL8048359.1 and MBL8047800.1 and MBL8047331.1 and MBL8047350.1 and MBL8047044.1 and MBL8048996.1 and MBL8048840.1 and MBL8047330.1 and MBL8048365.1 and MBL8048338.1 and MBL8047344.1 and MBL8048653.1 and MBL8047991.1 and MBL8047347.1 and MBL8047681.1 and MBL8047523.1 and MBL8048992.1 and MBL8049292.1 and MBL8048770.1 and MBL8048991.1 and MBL8049001.1 and MBL8047595.1 and MBL8047588.1 and MBL8047298.1 and MBL8048994.1 and MBL8049005.1 and MBL8048047.1 and MBL8049298.1 and MBL8047594.1 and MBL8047589.1 and MBL8049003.1 and MBL8047343.1 and MBL8048843.1 and MBL8048562.1 and MBL8047349.1) or MBL8048247.1

99. polyphosphate kinase (rxn09176_c0), EC 2.7.4.1
   ATP + Phosphate <=> ADP + PPi  (cytosol)
   Genes: MBL8049188.1

100. dTDP-6-deoxy-L-mannose:NADP+ 4-oxidoreductase (rxn03269_c0), EC 1.1.1.133
   GDP-L-rhamnose + NADP <=> GDP-4-oxo-L-rhamnose + NADPH + H+  (cytosol)
   Genes: MBL8047944.1

101. N-Acetyl-D-glucosamine(anhydrous)N-Acetylmuramyl-tripeptide amidase (rxn08073_c0)
   N-Acetyl-D-glucosamine(anhydrous)N-Acetylmuramyl-tripeptide + H2O <=> L-alanine-D-glutamate-meso-2,6-diaminoheptanedioate + N-Acetyl-D-glucosamine(anhydrous)N-Acetylmuramic acid  (cytosol)
   Genes: MBL8048165.1 or MBL8047832.1 or MBL8049234.1

102. anhydrous-N-Acetylmuramyl-tripeptide amidase (rxn08123_c0)
   1,6-anhydrous-N-Acetylmuramyl-tripeptide + H2O <=> 1,6-anhydrous-N-Acetylmuramate + L-alanine-D-glutamate-meso-2,6-diaminoheptanedioate  (cytosol)
   Genes: MBL8048165.1 or MBL8047832.1 or MBL8049234.1

103. anhydrous-N-Acetylmuramyl-tetrapeptide amidase (rxn08124_c0)
   1,6-anhydrous-N-Acetylmuramyl-tetrapeptide + H2O <=> L-alanine-D-glutamate-meso-2,6-diaminoheptanedioate-D-alanine + 1,6-anhydrous-N-Acetylmuramate  (cytosol)
   Genes: MBL8048165.1 or MBL8047832.1 or MBL8049234.1

104. UDP-N-acetylmuramate:L-alanyl-gamma-D-glutamyl-meso-diaminopimelate-D-alanine ligase (rxn09360_c0)
   UDP-MurNAc + L-alanine-D-glutamate-meso-2,6-diaminoheptanedioate-D-alanine + ATP => UDP-N-acetylmuramoyl-L-alanyl-D-gamma-glutamyl-meso-2,6-diaminopimelate-D-alanine + ADP + Phosphate + H+  (cytosol)
   Genes: MBL8047779.1

105. N-Acetyl-D-glucosamine(anhydrous)N-Acetylmuramyl-tetrapeptide amidase (rxn08076_c0)
   N-Acetyl-D-glucosamine(anhydrous)N-Acetylmuramyl-tetrapeptide + H2O <=> L-alanine-D-glutamate-meso-2,6-diaminoheptanedioate-D-alanine + N-Acetyl-D-glucosamine(anhydrous)N-Acetylmuramic acid  (cytosol)
   Genes: MBL8048165.1 or MBL8047832.1 or MBL8049234.1

106. isohexadecanoyl-Diacylglycerol kinase (rxn10258_c0), EC 2.7.1.107
   1,2-Diisohexadecanoyl-sn-glycerol + ATP => ADP + 1,2-diisohexadecanoyl-sn-glycerol 3-phosphate  (cytosol)
   Genes: MBL8047959.1

107. isohexadecanoyl-phosphatidate cytidylyltransferase (rxn10225_c0), EC 2.7.7.41
   1,2-diisohexadecanoyl-sn-glycerol 3-phosphate + CTP => CDP-1,2-diisohexadecanoylglycerol + PPi + H+  (cytosol)
   Genes: MBL8048670.1

108. diacylglycerol kinase (n-C18:0) (rxn08299_c0), EC 2.7.1.107
   1,2-Diacyl-sn-glycerol dioctadecanoyl + ATP => ADP + 1,2-dioctadecanoyl-sn-glycerol 3-phosphate  (cytosol)
   Genes: MBL8047959.1

109. CDP-diacylglycerol synthetase (n-C18:0) (rxn08311_c0), EC 2.7.7.41
   1,2-dioctadecanoyl-sn-glycerol 3-phosphate + CTP => CDP-1,2-dioctadecanoylglycerol + PPi + H+  (cytosol)
   Genes: MBL8048670.1

110. fatty-acid--CoA ligase (hexadecenoate), peroxisomal (rxn09450_c0)
   ATP + CoA + hexadecenoate => Hexadecenoyl-CoA + PPi + AMP  (cytosol)
   Genes: MBL8047120.1

111. 1-octadec-7-enoyl-sn-glycerol 3-phosphate O-acyltransferase (n-C18:1) (rxn08089_c0), EC 2.3.1.51
   Octadecenoyl-ACP + 1-octadec-11-enoyl-sn-glycerol 3-phosphate + H+ => ACP + 1,2-dioctadec-11-enoyl-sn-glycerol 3-phosphate  (cytosol)
   Genes: MBL8049102.1 or MBL8048762.1

112. isoheptadecanoyl-Diacylglycerol kinase (rxn10253_c0), EC 2.7.1.107
   1,2-Diisoheptadecanoyl-sn-glycerol + ATP <=> 1,2-diisoheptadecanoyl-sn-glycerol 3-phosphate + ADP  (cytosol)
   Genes: MBL8047959.1

113. isoheptadecanoyl-phosphatidate cytidylyltransferase (rxn10220_c0), EC 2.7.7.41
   CTP + 1,2-diisoheptadecanoyl-sn-glycerol 3-phosphate => CDP-1,2-diisoheptadecanoylglycerol + PPi + H+  (cytosol)
   Genes: MBL8048670.1

114. 3-hydroxyacyl-[acyl-carrier-protein] dehydratase (n-C18:0) (rxn07979_c0), EC 4.2.1.61
   R-3-Hydroxyoctadecanoyl-acyl-carrierprotein- <=> trans-octadec-2-enoyl-[acyl-carrier protein] + H2O  (cytosol)
   Genes: MBL8047284.1

115. enoyl-[acyl-carrier-protein] reductase (NADH) (n-C18:0) (rxn08396_c0), EC 1.3.1.9
   NADH + H+ + trans-octadec-2-enoyl-[acyl-carrier protein] <=> Octadecanoyl-ACP + NAD  (cytosol)
   Genes: MBL8049109.1

116. 10-methyl-3-hydroxy-dodecanoyl-ACP hydro-lyase (rxn05373_c0), EC 4.2.1.0
   10-methyl-3-hydroxy-dodecanoyl-ACP <=> 10-methyl-trans-dodec-2-enoyl-ACP + H2O  (cytosol)
   Genes: MBL8047284.1

117. 10-methyl-trans-dodec-2-enoyl-ACP:NAD+ oxidoreductase (A-specific) (rxn05436_c0), EC 1.3.1.0
   NADH + H+ + 10-methyl-trans-dodec-2-enoyl-ACP => 10-methyl-dodecanoyl-ACP + NAD  (cytosol)
   Genes: MBL8049109.1

118. 3-Oxooctodecanoyl-ACP:malonyl-[acyl-carrier-protein] C-acyltransferase (decarboxylating) (rxn05460_c0), EC 2.3.1.0
   hexadecanoyl-acp + Malonyl-acyl-carrierprotein- => CO2 + ACP + 3-Oxooctodecanoyl-ACP  (cytosol)
   Genes: MBL8047538.1

119. 3-Hydroxyoctodecanoyl-ACP:NADP+ oxidoreductase (rxn05461_c0), EC 1.1.1.0
   3-Oxooctodecanoyl-ACP + NADPH + H+ <=> 3-Hydroxyoctodecanoyl-ACP + NADP  (cytosol)
   Genes: MBL8049071.1

120. trans-Octodec-2-enoyl-ACP hydro-lyase (rxn05462_c0), EC 4.2.1.0
   3-Hydroxyoctodecanoyl-ACP <=> trans-Octodec-2-enoyl-ACP + H2O  (cytosol)
   Genes: MBL8047284.1

121. isopentadecanoyl-lipoteichoic acid synthesis (n=24), linked, N-acetylglucosamine substituted (rxn10313_c0), EC 2.7.8.-
   Isopentadecanoyllipoteichoic acid (n=24), linked, unsubstituted + 24 UDP-N-acetylglucosamine <=> Isopentadecanoyllipoteichoic acid (n=24), linked, N-acetyl-D-glucosamine + 24 UDP  (cytosol)
   Genes: MBL8047624.1

122. anteisopentadecanoyl-Diacylglycerol kinase (rxn10257_c0), EC 2.7.1.107
   1,2-Dianteisopentadecanoyl-sn-glycerol + ATP <=> ADP + 1,2-dianteisopentadecanoyl-sn-glycerol 3-phosphate  (cytosol)
   Genes: MBL8047959.1

123. anteisopentadecanoyl-phosphatidate cytidylyltransferase (rxn10224_c0), EC 2.7.7.41
   1,2-dianteisopentadecanoyl-sn-glycerol 3-phosphate + CTP => CDP-1,2-dianteisopentadecanoylglycerol + PPi + H+  (cytosol)
   Genes: MBL8048670.1

124. FACOAL140(ISO) (rxn05247_c0), EC 6.2.1.3
   fa1 + ATP + CoA => fa1coa + PPi + AMP  (cytosol)
   Genes: MBL8047120.1

125. Glycolate oxidase (rxn08655_c0)
   Glycolate + Ubiquinone-8 <=> Glyoxalate + Ubiquinol-8  (cytosol)
   Genes: MBL8048674.1 and MBL8048676.1

126. aldehyde dehydrogenase (glyoxylate, NAD) (rxn05734_c0)
   Glyoxalate + H2O + NAD <=> Oxalate + NADH + 2 H+  (cytosol)
   Genes: MBL8047244.1

127. RXN-13329 (rxn23589_c0)
   NH3 + Glyoxalate => Iminoglycine + H2O  (cytosol)

128. 9-methyl-trans-dec-2-enoyl-ACP:NAD+ oxidoreductase (A-specific) (rxn05441_c0), EC 1.3.1.0
   9-methyl-trans-dec-2-enoyl-ACP + NADH + H+ => 9-methyl-decanoyl-ACP + NAD  (cytosol)
   Genes: MBL8049109.1

129. 4-methyl-trans-pent-2-enoyl-ACP:NAD+ oxidoreductase (A-specific) (rxn05445_c0), EC 1.3.1.0
   4-methyl-trans-pent-2-enoyl-ACP + NADH + H+ => 4-methyl-pentanoyl-ACP + NAD  (cytosol)
   Genes: MBL8049109.1

130. 12-methyl-trans-tridec-2-enoyl-ACP:NAD+ oxidoreductase (A-specific) (rxn05449_c0), EC 1.3.1.0
   12-methyl-trans-tridec-2-enoyl-ACP + NADH + H+ => 12-methyl-tridecanoyl-ACP + NAD  (cytosol)
   Genes: MBL8049109.1

131. Glycerone phosphate phosphohydrolase (alkaline optimum) (rxn00743_c0), EC 3.1.3.1, 3.1.3.2
   H2O + Glycerone-phosphate => Glycerone + Phosphate  (cytosol)
   Genes: MBL8048369.1

132. FACOAL170(ISO) (rxn05252_c0), EC 6.2.1.3
   fa11 + ATP + CoA => fa11coa + PPi + AMP  (cytosol)
   Genes: MBL8047120.1

133. D-glucose-6-phosphate aldose-ketose-isomerase (rxn00558_c0), EC 5.3.1.9
   D-glucose-6-phosphate <=> D-fructose-6-phosphate  (cytosol)
   Genes: MBL8048691.1

134. 4-methyl-3-hydroxy-hexanoyl-ACP hydro-lyase (rxn05361_c0), EC 4.2.1.0
   4-methyl-3-hydroxy-hexanoyl-ACP <=> 4-methyl-trans-hex-2-enoyl-ACP + H2O  (cytosol)
   Genes: MBL8047284.1

135. 4-methyl-trans-hex-2-enoyl-ACP:NAD+ oxidoreductase (A-specific) (rxn05433_c0), EC 1.3.1.0
   NADH + H+ + 4-methyl-trans-hex-2-enoyl-ACP => 4-methyl-hexanoyl-ACP + NAD  (cytosol)
   Genes: MBL8049109.1

136. stearoyl-lipoteichoic acid synthesis (n=24), linked, N-acetylglucosamine substituted (rxn10309_c0), EC 2.7.8.-
   Stearoyllipoteichoic acid (n=24), linked, unsubstituted + 24 UDP-N-acetylglucosamine <=> Stearoyllipoteichoic acid (n=24), linked, N-acetyl-D-glucosamine + 24 UDP  (cytosol)
   Genes: MBL8047624.1

137. FACOAL150(ISO) (rxn05249_c0), EC 6.2.1.3
   fa3 + ATP + CoA => fa3coa + PPi + AMP  (cytosol)
   Genes: MBL8047120.1

138. isohexadecanoyl-lipoteichoic acid synthesis (n=24), linked, N-acetylglucosamine substituted (rxn10315_c0), EC 2.7.8.-
   Isohexadecanoyllipoteichoic acid (n=24), linked, unsubstituted + 24 UDP-N-acetylglucosamine <=> Isohexadecanoyllipoteichoic acid (n=24), linked, N-acetyl-D-glucosamine + 24 UDP  (cytosol)
   Genes: MBL8047624.1

139. murein D,D-endopeptidase (murein4px4px4p) (periplasm) (rxn08898_c0)
   three disacharide linked murein units (tetrapeptide crosslinked tetrapeptide (A2pm->D-ala) & tetrapeptide corsslinked tetrapeptide (A2pm->D-ala)) (middle of chain) + H2O <=> three disacharide linked murein units (tetrapeptide crosslinked tetrapeptide (A2pm->D-ala), one uncrosslinked tetrapaptide) (middle of chain)  (cytosol)
   Genes: MBL8047923.1 or MBL8049218.1

140. diacylglycerol kinase (n-C12:0) (rxn08294_c0), EC 2.7.1.107
   1,2-Diacyl-sn-glycerol didodecanoyl + ATP => ADP + 1,2-didodecanoyl-sn-glycerol 3-phosphate  (cytosol)
   Genes: MBL8047959.1

141. CDP-diacylglycerol synthetase (n-C12:0) (rxn08306_c0), EC 2.7.7.41
   1,2-didodecanoyl-sn-glycerol 3-phosphate + CTP => CDP-1,2-didodecanoylglycerol + PPi + H+  (cytosol)
   Genes: MBL8048670.1

142. 8-methyl-trans-non-2-enoyl-ACP:NAD+ oxidoreductase (A-specific) (rxn05447_c0), EC 1.3.1.0
   8-methyl-trans-non-2-enoyl-ACP + NADH + H+ => 8-methyl-nonanoyl-ACP + NAD  (cytosol)
   Genes: MBL8049109.1

143. Undecaprenyl-diphospho-N-acetylmuramoyl-(N-acetylglucosamine)- (rxn03409_c0), EC 6.3.1.2
   ATP + NH3 + Undecaprenyl-diphospho-N-acetylmuramoyl--N-acetylglucosamine-L-ala-D-glu-meso-2-6-diaminopimeloyl-D-ala-D-ala => Undecaprenyl-diphospho-N-acetylmuramoyl-(N-acetylglucosamine)-L-alanyl-D-glutaminyl-meso-2,6-diaminopimeloyl-D-alanyl-D-alanine + ADP + Phosphate + H+  (cytosol)
   Genes: MBL8047225.1

144. Maltodextrin phosphorylase (maltohexaose) (rxn08942_c0)
   Maltohexaose + Phosphate <=> Glucose-1-phosphate + Maltopentaose  (cytosol)
   Genes: MBL8049237.1

145. Maltodextrin phosphorylase (maltopentaose) (rxn08941_c0)
   Maltopentaose + Phosphate <=> Glucose-1-phosphate + Maltotetraose  (cytosol)
   Genes: MBL8049237.1

146. 1,4-alpha-glucan-branching enzyme (rxn05740_c0)
   Phosphate + Glycogen <=> Glucose-1-phosphate + glycogen(n-1)  (cytosol)
   Genes: MBL8049237.1

147. glycogen synthase (ADPGlc) (rxn08615_c0), EC 2.4.1.21
   ADPglucose + glycogen(n-1) <=> Glycogen + ADP  (cytosol)
   Genes: MBL8048231.1

148. 3-hydroxyacyl-[acyl-carrier-protein] dehydratase (n-C14:1) (rxn07977_c0), EC 4.2.1.61
   (R)-3-hydroxy-cis-myristol-7-eoyl-[acyl-carrier protein] <=> trans-3-cis-7-myristoleoyl-[acyl-carrier protein] + H2O  (cytosol)
   Genes: MBL8047284.1

149. myristoyl-lipoteichoic acid synthesis (n=24), linked, N-acetylglucosamine substituted (rxn10308_c0), EC 2.7.8.-
   Myristoyllipoteichoic acid (n=24), linked, unsubstituted + 24 UDP-N-acetylglucosamine <=> Myristoyllipoteichoic acid (n=24), linked, N-acetyl-D-glucosamine + 24 UDP  (cytosol)
   Genes: MBL8047624.1

150. protein-dithiol:NADP+ oxidoreductase (rxn06526_c0), EC 1.8.1.8
   Protein dithiol + NADP <=> Protein disulfide + NADPH + H+  (cytosol)
   Genes: MBL8047949.1

151. 2-Methylpropanoyl-CoA:oxygen 2,3-oxidoreductase (rxn01923_c0), EC 1.3.99.2
   O2 + 2 Isobutyryl-CoA => 2 Methacrylyl-CoA + 2 H2O  (cytosol)
   Genes: MBL8048234.1

152. isotetradecanoyl-Diacylglycerol kinase (rxn10255_c0), EC 2.7.1.107
   1,2-Diisotetradecanoyl-sn-glycerol + ATP <=> ADP + 1,2-diisotetradecanoyl-sn-glycerol 3-phosphate  (cytosol)
   Genes: MBL8047959.1

153. isotetradecanoyl-phosphatidate cytidylyltransferase (rxn10222_c0), EC 2.7.7.41
   1,2-diisotetradecanoyl-sn-glycerol 3-phosphate + CTP => CDP-1,2-diisotetradecanoylglycerol + PPi + H+  (cytosol)
   Genes: MBL8048670.1

154. isotetradecanoyl-lipoteichoic acid synthesis (n=24), linked, N-acetylglucosamine substituted (rxn10312_c0), EC 2.7.8.-
   Isotetradecanoyllipoteichoic acid (n=24), linked, unsubstituted + 24 UDP-N-acetylglucosamine <=> Isotetradecanoyllipoteichoic acid (n=24), linked, N-acetyl-D-glucosamine + 24 UDP  (cytosol)
   Genes: MBL8047624.1

155. polyphosphate kinase (rxn00104_c0), EC 2.7.4.1
   ATP + PPi + H+ <=> ADP + Triphosphate  (cytosol)
   Genes: MBL8049188.1

156. adenylate kinase (Inorganic triphosphate) (rxn10052_c0)
   AMP + Triphosphate <=> ADP + PPi  (cytosol)
   Genes: MBL8048998.1

157. rxn42230_c0, EC 2.5.1.17
   Reduced-Flavoproteins + 2 Cbi(II) + 2 ATP <=> Oxidized-Flavoproteins + 3 H+ + 2 Triphosphate + 2 Adenosyl cobinamide  (cytosol)
   Genes: MBL8049476.1

158. fatty-acid--CoA ligase (octadecenoate) (rxn09448_c0)
   octadecenoate + ATP + CoA => Octadecenoyl-CoA + PPi + AMP  (cytosol)
   Genes: MBL8047120.1

159. Nucleoside triphosphate pyrophosphorylase (dttp) (rxn09014_c0), EC 3.6.1.-
   H2O + TTP => PPi + 2 H+ + dTMP  (cytosol)
   Genes: MBL8048215.1

160. diacylglycerol kinase (n-C14:0) (rxn08295_c0), EC 2.7.1.107
   1,2-Diacyl-sn-glycerol ditetradecanoyl + ATP => ADP + 1,2-ditetradecanoyl-sn-glycerol 3-phosphate  (cytosol)
   Genes: MBL8047959.1

161. diacylglycerol kinase (n-C16:1) (rxn08298_c0), EC 2.7.1.107
   1,2-Diacyl-sn-glycerol dihexadec-9-enoyl + ATP => ADP + 1,2-dihexadec-9-enoyl-sn-glycerol 3-phosphate  (cytosol)
   Genes: MBL8047959.1

162. CDP-diacylglycerol synthetase (n-C16:1) (rxn08310_c0), EC 2.7.7.41
   1,2-dihexadec-9-enoyl-sn-glycerol 3-phosphate + CTP => CDP-1,2-dihexadec-9-enoylglycerol + PPi + H+  (cytosol)
   Genes: MBL8048670.1

163. rxn04132 (rxn04132_c0)
   5-Hydroxyisourate + H2O => CO2 + H+ + (R)-Allantoin  (cytosol)

164. rxn04133 (rxn04133_c0)
   H2O + 5-Hydroxyisourate => Allantoin + CO2 + H+  (cytosol)

165. rxn12008 (rxn12008_c0), EC 2.5.1.-
   all-trans-Heptaprenyl diphosphate + Isopentenyldiphosphate => Farnesylfarnesylgeraniol + PPi + H+  (cytosol)

166. O-Succinylbenzoyl-CoA 1,4-dihydroxy-2-naphthoate-lyase (rxn02898_c0), EC 4.1.3.36
   Succinylbenzoyl-CoA => CoA + 1-4-Dihydroxy-2-naphthoate  (cytosol)

167. LPS heptose kinase I (LPS core synthesis) (rxn08708_c0)
   heptosyl-heptosyl-kdo2-lipidA + ATP => phospho-heptosyl-heptosyl-kdo2-lipidA + ADP + 4 H+  (cytosol)

168. heptosyltransferase III (LPS core synthesis) (rxn08712_c0)
   ADP-L-glycero-D-manno-heptose + phospho-heptosyl-heptosyl-kdo2-lipidA => ADP + heptosyl-phospho-heptosyl-heptosyl-kdo2-lipidA  (cytosol)

169. LPS heptose kinase II (LPS core synthesis) (rxn08709_c0)
   heptosyl-phospho-heptosyl-heptosyl-kdo2-lipidA + ATP => phospho-heptosyl-phospho-heptosyl-heptosyl-kdo2-lipidA + ADP + H+  (cytosol)

170. 3-deoxy-D-manno-octulosonic acid transferase III (LPS core biosynthesis) (rxn08954_c0)
   CMP-KDO + phospho-heptosyl-phospho-heptosyl-heptosyl-kdo2-lipidA => CMP + H+ + kdo-phospho-heptosyl-phospho-heptosyl-heptosyl-kdo2-lipidA  (cytosol)

171. rhamnosyltransferase I (LPS core biosynthesis) (rxn09225_c0)
   kdo-phospho-heptosyl-phospho-heptosyl-heptosyl-kdo2-lipidA + 4 H+ + dTDP-rhamnose => inner core oligosaccharide lipid A + dTDP  (cytosol)

172. glucosyltransferase I (LPS core synthesis) (rxn08618_c0)
   UDP-glucose + inner core oligosaccharide lipid A => UDP + 4 H+ + glucosyl-inner core oligosaccharide lipid A  (cytosol)

173. galactosyltransferase I (LPS core synthesis) (rxn08583_c0)
   glucosyl-inner core oligosaccharide lipid A + UDP-glucose => galactosyl-glucosyl-inner core oligosaccharide lipid A + UDP  (cytosol)

174. glucosyltransferase II (LPS core synthesis) (rxn08619_c0)
   UDP-glucose + galactosyl-glucosyl-inner core oligosaccharide lipid A => UDP + glucosyl-galactosyl-glucosyl-inner core oligosaccharide lipid A  (cytosol)

175. glucosyltransferase III (LPS core synthesis) (rxn08620_c0)
   glucosyl-galactosyl-glucosyl-inner core oligosaccharide lipid A + UDP-glucose => UDP + glucosyl-glucosyl-galactosyl-glucosyl-inner core oligosaccharide lipid A  (cytosol)

176. heptosyltransferase IV (LPS core synthesis) (rxn08713_c0)
   glucosyl-glucosyl-galactosyl-glucosyl-inner core oligosaccharide lipid A + ADP-L-glycero-D-manno-heptose => ADP + core oligosaccharide lipid A  (cytosol)

177. Adenosine 3',5'-bisphosphate 3'-phosphohydrolase (rxn00137_c0), EC 3.1.3.7
   H2O + Adenosine 3-5-bisphosphate => Phosphate + AMP  (cytosol)

178. riboflavin synthase alpha chain (rxn11279_c0)
   5-Amino-6--5-phosphoribitylaminouracil + 4--1-D-Ribitylamino-5-aminouracil => Phosphate + 2 6-7-Dimethyl-8--1-D-ribityllumazine  (cytosol)

179. 3-oxoacyl-[acyl-carrier-protein] reductase (rxn12943_c0)
   NADPH + H+ + 3-oxotetradecanoyl-acp => 3-hydroxytetradecanoyl-acp + NADP  (cytosol)

180. 3-hydroxyacyl-[acyl-carrier-protein] dehydrase (rxn12934_c0)
   3-hydroxytetradecanoyl-acp => H2O + (2E)-Tetradecenoyl-[acp]  (cytosol)

181. 3-oxoacyl-[acyl-carrier-protein] reductase (rxn12941_c0)
   NADPH + H+ + 3-oxodecanoyl-acp => NADP + 3-hydroxydecanoyl-acp  (cytosol)

182. 3-hydroxyacyl-[acyl-carrier-protein] dehydrase (rxn12930_c0)
   3-hydroxydecanoyl-acp => H2O + (2E)-Decenoyl-[acp]  (cytosol)

183. CYSTATHIONASE-RXN (rxn19346_c0)
   H2O + (2R)-2-azaniumyl-4-{[(2R)-2-azaniumyl-2-carboxylatoethyl]sulfanyl}butanoate => L-Cysteine + L-Homoserine  (cytosol)

184. biotin-carboxyl-carrier-protein:carbon-dioxide ligase (ADP-forming) (rxn06672_c0), EC 6.3.4.14
   H2CO3 + Holo-[carboxylase] + ATP => Carboxybiotin-carboxyl-carrier protein + ADP + Phosphate + H+  (cytosol)
   Genes: MBL8048709.1

185. Acetyl-CoA:carbon-dioxide ligase (ADP-forming) (rxn06673_c0), EC 6.4.1.2
   Acetyl-CoA + Carboxybiotin-carboxyl-carrier protein => Malonyl-CoA + Holo-[carboxylase]  (cytosol)
   Genes: MBL8047829.1 and MBL8047830.1

186. dihydroorotic acid (menaquinone-8) (rxn08336_c0), EC 1.3.3.1
   S-Dihydroorotate + Menaquinone 8 => Orotate + Menaquinol 8  (cytosol)
   Genes: MBL8047223.1

187. fumarate reductase (rxn08527_c0), EC 1.3.99.1
   Fumarate + Menaquinol 8 <=> Succinate + Menaquinone 8  (cytosol)
   Genes: MBL8047731.1

188. fumarate reductase (rxn08528_c0), EC 1.3.99.1
   2-Demethylmenaquinol 8 + Fumarate <=> 2-Demethylmenaquinone 8 + Succinate  (cytosol)
   Genes: MBL8047731.1

189. Glycolate oxidase (rxn08657_c0)
   Glycolate + 2-Demethylmenaquinone 8 => Glyoxalate + 2-Demethylmenaquinol 8  (cytosol)
   Genes: MBL8048674.1 and MBL8048676.1

190. S-adenosylmethione:2-demethylmenaquinone methyltransferase (rxn10094_c0)
   S-Adenosyl-L-methionine + 2-Demethylmenaquinone 8 => S-Adenosyl-homocysteine + H+ + Menaquinone 8  (cytosol)

191. L-Lactate dehydrogenase (menaquinone) (rxn08793_c0), EC 1.1.2.3
   L-Lactate + Menaquinone 8 => Pyruvate + Menaquinol 8  (cytosol)
   Genes: MBL8047366.1

192. Glycolate oxidase (rxn08656_c0)
   Glycolate + Menaquinone 8 => Glyoxalate + Menaquinol 8  (cytosol)
   Genes: MBL8048674.1 and MBL8048676.1